One subsystem of AGORA2 Escherichia coli KTE13, a genome-scale metabolic model of Escherichia coli KTE13, version 2.01: 14 reactions and 27 genes.

reaction | equation | compartment | EC | gene rule | PMID
ADP:alpha-D-aldose-1-phosphate adenylyltransferase | ADP + beta-L-Aldose 1-phosphate ⇌ ADP-aldose + phosphate | cytosol | - | WP_001090346.1 | -
Amide hydrolase | Amide + H2O ⇌ R total + Ammonium | cytosol | - | WAY_RS03345 or WP_001298964.1 | -
cyclic 2,3-diphosphoglycerate synthase | 2,3-bisphosphonato-D-glycerate(5-) + ATP + H+ ⇌ ADP + Cyclic 2,3-bisphospho-D-glycerate + phosphate | cytosol | - | WP_001219242.1 or WAY_RS09535 | -
D-Glyceraldehyde 3-phosphate phosphatase | L-arginine + Glyceraldehyde 3-phosphate ⇌ H+ + L-N2-(2-Carboxyethyl)arginine + phosphate | cytosol | - | WAY_RS07335 or WP_000357259.1 | -
Carboxylic Acid Dissociation | CO2 + H2O ⇌ H+ + Bicarbonate | cytosol | 4.2.1.1 | WP_000651599.1 or WAY_RS21690 or WP_000658652.1 or WAY_RS00630 | -
Peptidylproline Cis-Trans-Isomerase | Peptidylproline-(Omega=0) ⇌ Peptidylproline-(Omega=180) | cytosol | 5.2.1.8 | WP_000969384.1 or WP_000861334.1 | -
Aminoacyl-tRNA Aminoacylhydrolase | N-Substituted-Aminoacyl-tRNA + H2O → N-Substituted-Amino-Acid + tRNA | cytosol | 3.1.1.29 | WAY_RS04025 | -
alcohol:NAD+ oxidoreductase | 2-Hydroxymethylnaphthalene + NAD+ ⇌ 2-Naphthaldehyde + H+ + NADH | cytosol | - | WAY_RS21750 or WP_000855625.1 or WAY_RS05470 or WAY_RS15655 or WAY_RS01805 or WAY_RS16960 or WP_001389176.1 | -
alcohol:NAD+ oxidoreductase | 1-Hydroxymethylnaphthalene + NAD+ ⇌ 1-Naphthaldehyde + H+ + NADH | cytosol | - | WP_001389176.1 or WAY_RS01805 or WAY_RS15655 or WAY_RS16960 or WAY_RS05470 or WP_000855625.1 or WAY_RS21750 | -
NAD+:peptide-diphthamide N-(ADP-D-ribosyl)transferase | NAD+ + Peptide diphthamide ⇌ H+ + Nicotinamide + Peptide N-(ADP-D-ribosyl)diphthamide | cytosol | - | WAY_RS01330 or WP_000477808.1 | -
primary_alcohol:NAD+ oxidoreductase | Primary alcohol + NAD+ ⇌ Aldehyde + H+ + NADH | cytosol | - | WP_000855625.1 or WAY_RS21750 or WAY_RS05470 or WAY_RS15655 or WAY_RS01805 or WAY_RS16960 or WP_001389176.1 | -
[Acetyl-CoA carboxylase] phosphate phosphohydrolase | [Acetyl-CoA carboxylase] phosphate + H2O ⇌ [Acetyl-CoA carboxylase] + H+ + phosphate | cytosol | - | WP_000057871.1 | -
Peroxidase (Multiple Substrates) | Hydrogen peroxide + methanol → formaldehyde + 2 H2O | cytosol | 1.11.1.21, 1.11.1.6, 1.11.1.7 | (WAY_RS14480 or WAY_RS03415) or (WP_001199172.1 or WAY_RS03415) | -
Secondary_alcohol:NAD+ oxidoreductase | Secondary alcohol + NAD+ ⇌ H+ + Ketone + NADH | cytosol | - | WAY_RS15655 or WAY_RS01805 or WAY_RS16960 or WP_001389176.1 or WP_000855625.1 or WAY_RS21750 or WAY_RS05470 | -

Genes: WP_001090346.1, WAY_RS03345, WP_001298964.1, WP_001219242.1, WAY_RS09535, WAY_RS07335, WP_000357259.1, WP_000651599.1, WAY_RS21690, WP_000658652.1, WAY_RS00630, WP_000969384.1, WP_000861334.1, WAY_RS04025, WAY_RS21750, WP_000855625.1, WAY_RS05470, WAY_RS15655, WAY_RS01805, WAY_RS16960, WP_001389176.1, WAY_RS01330, WP_000477808.1, WP_000057871.1, WAY_RS14480, WAY_RS03415, WP_001199172.1

Subsystem: Miscellaneous